A KEGG organism pathway
Organism: Campylobacter jejuni subsp. jejuni 00-2544 (Prokaryotes > Bacteria > Campylobacterota > Campylobacter) (part 5 of 5)
Projected from a reference pathway through KEGG orthologs, so not all of it need apply to this organism.

## Further reactions
CTP <=> CMP. CTP + H2O <=> CMP + Diphosphate (R00515, EC 3.6.1.-). Catalysed by nucleoside triphosphate pyrophosphatase: N755_00541.
CMP <=> Cytidine. CMP + H2O <=> Cytidine + Orthophosphate (R00511, EC 3.1.3.5). Catalysed by 5'/3'-nucleotidase: N755_00327.
dCTP <=> dUTP. dCTP + H2O <=> dUTP + Ammonia (R02325, EC 3.5.4.13). Catalysed by dCTP deaminase: N755_01342.
dUDP <=> dUMP. ATP + dUMP <=> ADP + dUDP (R02098, EC 2.7.4.9). Catalysed by dTMP kinase: N755_00786.
L-Serine <=> D-Serine (R00589, EC 5.1.1.10). Catalysed by amino-acid racemase: N755_00077.
L-Serine <=> Dehydroalanine. L-Serine <=> Dehydroalanine + H2O (R00590, EC 4.3.1.17). Catalysed by L-serine dehydratase: N755_01651.
L-Serine <=> 5,10-Methylenetetrahydromethanopterin. L-Serine + 5,6,7,8-Tetrahydromethanopterin <=> 5,10-Methylenetetrahydromethanopterin + Glycine + H2O (R09099, EC 2.1.2.1). Catalysed by glycine hydroxymethyltransferase: glyA.
Uroporphyrinogen I <=> Coproporphyrinogen I. Uroporphyrinogen I <=> Coproporphyrinogen I + 4 CO2 (R04972, EC 4.1.1.37). Catalysed by uroporphyrinogen decarboxylase: N755_01243.
Hydroxyproline <=> L-1-Pyrroline-3-hydroxy-5-carboxylate. Hydroxyproline + NAD+ <=> L-1-Pyrroline-3-hydroxy-5-carboxylate + NADH + H+ (R03291, EC 1.5.1.2). Catalysed by pyrroline-5-carboxylate reductase: N755_01081.
Hydroxyproline <=> L-1-Pyrroline-3-hydroxy-5-carboxylate. Hydroxyproline + NADP+ <=> L-1-Pyrroline-3-hydroxy-5-carboxylate + NADPH + H+ (R03293, EC 1.5.1.2). Catalysed by pyrroline-5-carboxylate reductase: N755_01081.
alpha-D-Ribose 1-phosphate <=> D-Ribose 5-phosphate (R01057, EC 5.4.2.2). Catalysed by phosphomannomutase / phosphoglucomutase: N755_01441.
UMP <=> UTP. UTP + H2O <=> UMP + Diphosphate (R00662, EC 3.6.1.-). Catalysed by nucleoside triphosphate pyrophosphatase: N755_00541.
UMP <=> Uridine. UMP + H2O <=> Uridine + Orthophosphate (R00963, EC 3.1.3.5). Catalysed by 5'/3'-nucleotidase: N755_00327.
UMP <=> Uracil. UMP + Diphosphate <=> Uracil + 5-Phospho-alpha-D-ribose 1-diphosphate (R00966, EC 2.4.2.9). Catalysed by uracil phosphoribosyltransferase: N755_01336.
Thiamin diphosphate <=> Thiamin triphosphate. Thiamin diphosphate + ADP <=> Thiamin triphosphate + AMP (R11319, EC 2.7.4.3). Catalysed by adenylate kinase: N755_00671.
Inositol 1-phosphate <=> myo-Inositol. Inositol 1-phosphate + H2O <=> myo-Inositol + Orthophosphate (R01185, EC 3.1.3.25). Catalysed by myo-inositol-1(or 4)-monophosphatase: N755_00120.
2-Polyprenyl-6-methoxy-1,4-benzoquinone <=> 2-Polyprenyl-3-methyl-6-methoxy-1,4-benzoquinone. 2-Polyprenyl-6-methoxy-1,4-benzoquinone + S-Adenosyl-L-methionine <=> 2-Polyprenyl-3-methyl-6-methoxy-1,4-benzoquinone + S-Adenosyl-L-homocysteine (R08774). Catalysed by demethylmenaquinone methyltransferase / 2-methoxy-6-polyprenyl-1,4-benzoquinol methylase: N755_00359.
Links Ubiquinol and Ubiquinone. 2 Ubiquinol + Oxygen + 4 H+ <=> 2 Ubiquinone + 2 H2O + 4 H+ (R11325, EC 7.1.1.7). Catalysed by cytochrome bd ubiquinol oxidase subunit I: N755_00075; cytochrome bd ubiquinol oxidase subunit II: N755_00076.
Carboxynorspermidine <=> Norspermidine. Carboxynorspermidine <=> Norspermidine + CO2 (R09082, EC 4.1.1.96). Catalysed by carboxynorspermidine decarboxylase: N755_01547.
meso-2,6-Diaminoheptanedioate <=> UDP-N-acetylmuramoyl-L-alanyl-gamma-D-glutamyl-meso-2,6-diaminopimelate. ATP + UDP-N-acetylmuramoyl-L-alanyl-D-glutamate + meso-2,6-Diaminoheptanedioate <=> ADP + Orthophosphate + UDP-N-acetylmuramoyl-L-alanyl-gamma-D-glutamyl-meso-2,6-diaminopimelate (R02788, EC 6.3.2.13). Catalysed by UDP-N-acetylmuramoyl-L-alanyl-D-glutamate--2,6-diaminopimelate ligase: N755_01667.
UDP-N-acetylmuramoyl-L-alanyl-gamma-D-glutamyl-meso-2,6-diaminopimelate <=> UDP-N-acetylmuramoyl-L-alanyl-D-glutamyl-6-carboxy-L-lysyl-D-alanyl-D-alanine. ATP + UDP-N-acetylmuramoyl-L-alanyl-gamma-D-glutamyl-meso-2,6-diaminopimelate + D-Alanyl-D-alanine <=> ADP + Orthophosphate + UDP-N-acetylmuramoyl-L-alanyl-D-glutamyl-6-carboxy-L-lysyl-D-alanyl-D-alanine (R04617, EC 6.3.2.10). Catalysed by UDP-N-acetylmuramoyl-tripeptide--D-alanyl-D-alanine ligase: N755_00815.
UDP-N-acetylmuramoyl-L-alanyl-D-glutamyl-6-carboxy-L-lysyl-D-alanyl-D-alanine <=> Undecaprenyl-diphospho-N-acetylmuramoyl-L-alanyl-D-glutamyl-meso-2,6-diaminopimeloyl-D-alanyl-D-alanine. UDP-N-acetylmuramoyl-L-alanyl-D-glutamyl-6-carboxy-L-lysyl-D-alanyl-D-alanine + di-trans,poly-cis-Undecaprenyl phosphate <=> UMP + Undecaprenyl-diphospho-N-acetylmuramoyl-L-alanyl-D-glutamyl-meso-2,6-diaminopimeloyl-D-alanyl-D-alanine (R05630, EC 2.7.8.13). Catalysed by phospho-N-acetylmuramoyl-pentapeptide-transferase: N755_00463.
Undecaprenyl-diphospho-N-acetylmuramoyl-L-alanyl-D-glutamyl-meso-2,6-diaminopimeloyl-D-alanyl-D-alanine <=> Undecaprenyl-diphospho-N-acetylmuramoyl-(N-acetylglucosamine)-L-alanyl-D-glutamyl-meso-2,6-diaminopimeloyl-D-alanyl-D-alanine. Undecaprenyl-diphospho-N-acetylmuramoyl-L-alanyl-D-glutamyl-meso-2,6-diaminopimeloyl-D-alanyl-D-alanine + UDP-N-acetyl-alpha-D-glucosamine <=> Undecaprenyl-diphospho-N-acetylmuramoyl-(N-acetylglucosamine)-L-alanyl-D-glutamyl-meso-2,6-diaminopimeloyl-D-alanyl-D-alanine + UDP (R05032, EC 2.4.1.227). Catalysed by UDP-N-acetylglucosamine--N-acetylmuramyl-(pentapeptide) pyrophosphoryl-undecaprenol N-acetylglucosamine transferase: N755_01045.
3-Indoleacetonitrile <=> Indole-3-acetate. 3-Indoleacetonitrile + 2 H2O <=> Indole-3-acetate + Ammonia (R03093, EC 3.5.5.1). Catalysed by nitrilase: N755_01062.
3-Hydroxyanthranilate <=> Cinnavalininate. 2 3-Hydroxyanthranilate + 4 Oxygen <=> Cinnavalininate + 2 Superoxide + 2 Hydrogen peroxide + 2 H+ (R02670, EC 1.11.1.6). Catalysed by catalase: N755_01418.
Nicotinate D-ribonucleotide <=> Nicotinate. Nicotinate D-ribonucleotide + Diphosphate + ADP + Orthophosphate <=> Nicotinate + 5-Phospho-alpha-D-ribose 1-diphosphate + ATP + H2O + H+ (R01724, EC 6.3.4.21). Catalysed by nicotinate phosphoribosyltransferase: N755_00267.
Nicotinate D-ribonucleotide <=> Nicotinate D-ribonucleoside. Nicotinate D-ribonucleotide + H2O <=> Nicotinate D-ribonucleoside + Orthophosphate (R03346, EC 3.1.3.5). Catalysed by 5'/3'-nucleotidase: N755_00327.
NAD+ <=> NADP+. ATP + NAD+ <=> ADP + NADP+ (R00104, EC 2.7.1.23). Catalysed by NAD+ kinase: pnk (N755_00673).
NAD+ <=> Nicotinamide. NAD+ + Histone N6-acetyl-L-lysine + H2O <=> Nicotinamide + Histone-L-lysine + O-Acetyl-ADP-ribose + H+ (R10633, EC 2.3.1.286). Catalysed by NAD-dependent protein deacetylase/lipoamidase: N755_01056.
NAD+ <=> Nicotinamide. NAD+ + Protein N6-acetyl-L-lysine + H2O <=> Nicotinamide + Protein lysine + O-Acetyl-ADP-ribose + H+ (R10634, EC 2.3.1.286). Catalysed by NAD-dependent protein deacetylase/lipoamidase: N755_01056.
dGDP <=> dGTP. dGTP + Pyruvate <=> dGDP + Phosphoenolpyruvate (R01858, EC 2.7.1.40). Catalysed by pyruvate kinase: N755_00425.
dGDP <=> dGMP. ATP + dGMP <=> ADP + dGDP (R02090, EC 2.7.4.8). Catalysed by guanylate kinase: N755_01177.
L-Alanine <=> D-Alanine (R00401, EC 5.1.1.1). Catalysed by alanine racemase: N755_00913.
Formate <=> CO2. Formate + NAD+ <=> H+ + CO2 + NADH (R00519, EC 1.17.1.9). Catalysed by formate dehydrogenase major subunit: N755_01543, N755_01544; formate dehydrogenase iron-sulfur subunit: N755_01542; formate dehydrogenase subunit gamma: N755_01541.
L-Arginine <=> D-Arginine (R00567, EC 5.1.1.10). Catalysed by amino-acid racemase: N755_00077.
Indole <=> L-Tryptophan. L-Serine + Indole <=> L-Tryptophan + H2O (R00674, EC 4.2.1.20). Catalysed by tryptophan synthase alpha chain: N755_00383; tryptophan synthase beta chain: N755_00382.
O-Phospho-L-serine <=> L-Cysteine. O-Phospho-L-serine + Hydrogen sulfide <=> L-Cysteine + Orthophosphate (R07274, EC 2.5.1.47). Catalysed by cysteine synthase: N755_00919.
Thiamine <=> 5-(2-Hydroxyethyl)-4-methylthiazole + 4-Amino-5-hydroxymethyl-2-methylpyrimidine. Thiamine + H2O <=> 4-Amino-5-hydroxymethyl-2-methylpyrimidine + 5-(2-Hydroxyethyl)-4-methylthiazole + H+ (R02133, EC 3.5.99.2). Catalysed by thiaminase (transcriptional activator TenA): N755_00470.
4-Amino-5-aminomethyl-2-methylpyrimidine <=> 4-Amino-5-hydroxymethyl-2-methylpyrimidine. 4-Amino-5-aminomethyl-2-methylpyrimidine + H2O <=> 4-Amino-5-hydroxymethyl-2-methylpyrimidine + Ammonia (R09993, EC 3.5.99.2). Catalysed by thiaminase (transcriptional activator TenA): N755_00470.
dTTP <=> dTMP. dTTP + H2O <=> dTMP + Diphosphate (R11323, EC 3.6.1.-). Catalysed by nucleoside triphosphate pyrophosphatase: N755_00541.
Thymidine <=> dTMP. dTMP + H2O <=> Thymidine + Orthophosphate (R01569, EC 3.1.3.5). Catalysed by 5'/3'-nucleotidase: N755_00327.
7,8-Diaminononanoate <=> 8-Amino-7-(carboxyamino)nonanoate. 7,8-Diaminononanoate + CO2 <=> 8-Amino-7-(carboxyamino)nonanoate (R12933, EC 6.3.3.3). Catalysed by dethiobiotin synthetase: N755_00342.
Biotin <=> Biotinyl-5'-AMP. ATP + Biotin <=> Diphosphate + Biotinyl-5'-AMP (R01074, EC 6.3.4.15). Catalysed by BirA family transcriptional regulator, biotin operon repressor / biotin---[acetyl-CoA-carboxylase] ligase: N755_00091.
Biotinyl-5'-AMP <=> Holo-[carboxylase]. Biotinyl-5'-AMP + Apo-[carboxylase] <=> AMP + Holo-[carboxylase] (R05145, EC 6.3.4.15). Catalysed by BirA family transcriptional regulator, biotin operon repressor / biotin---[acetyl-CoA-carboxylase] ligase: N755_00091.
HCO3- <=> CO2. HCO3- + H+ <=> CO2 + H2O (R10092, EC 4.2.1.1). Catalysed by carbonic anhydrase: N755_00274.
Reduced FMN <=> Prenylated FMNH2. Dimethylallyl phosphate + Reduced FMN <=> Prenylated FMNH2 + Orthophosphate (R11225, EC 2.5.1.129). Catalysed by flavin prenyltransferase: N755_00788.
Trimethylamine <=> Trimethylamine N-oxide. Trimethylamine + 2 Ferricytochrome c + H2O <=> Trimethylamine N-oxide + 2 Ferrocytochrome c + 2 H+ (R02560, EC 1.7.2.3). Catalysed by trimethylamine-N-oxide reductase (cytochrome c): N755_00299.
Molybdoenzyme molybdenum cofactor <=> Guanylyl molybdenum cofactor. Molybdoenzyme molybdenum cofactor + GTP <=> Guanylyl molybdenum cofactor + Diphosphate (R11581, EC 2.7.7.77). Catalysed by molybdenum cofactor guanylyltransferase: N755_01383.
5-Oxoproline <=> L-Glutamate. ATP + 5-Oxoproline + 2 H2O <=> ADP + Orthophosphate + L-Glutamate (R00251, EC 3.5.2.9). Catalysed by 5-oxoprolinase (ATP-hydrolysing) subunit A: N755_01569.
Propanoate <=> Propanoyl-CoA. ATP + Propanoate + CoA <=> AMP + Diphosphate + Propanoyl-CoA (R00925, EC 6.2.1.1). Catalysed by acetyl-CoA synthetase: N755_01565.
Propanoate <=> Propanoyl phosphate. ATP + Propanoate <=> ADP + Propanoyl phosphate (R01353, EC 2.7.2.1). Catalysed by acetate kinase: N755_00715.
myo-Inositol 4-phosphate <=> myo-Inositol. myo-Inositol 4-phosphate + H2O <=> myo-Inositol + Orthophosphate (R01186, EC 3.1.3.25). Catalysed by myo-inositol-1(or 4)-monophosphatase: N755_00120.
Agmatine <=> N-Carbamoylputrescine. Agmatine + H2O <=> N-Carbamoylputrescine + Ammonia (R01416, EC 3.5.3.12). Catalysed by agmatine deiminase: N755_00959.
N-Carbamoylputrescine <=> Putrescine. N-Carbamoylputrescine + H2O <=> Putrescine + CO2 + Ammonia (R01152, EC 3.5.1.53). Catalysed by N-carbamoylputrescine amidase: N755_00957.
Carboxyspermidine <=> Spermidine. Carboxyspermidine <=> Spermidine + CO2 (R09081, EC 4.1.1.96). Catalysed by carboxynorspermidine decarboxylase: N755_01547.
Spermidine <=> 1,3-Diaminopropane + 4-Aminobutyraldehyde. Spermidine + Oxygen + H2O <=> 1,3-Diaminopropane + 4-Aminobutyraldehyde + Hydrogen peroxide (R01914, EC 1.5.99.6). Catalysed by spermidine dehydrogenase: N755_01160.
Spermidine <=> 1,3-Diaminopropane + 4-Aminobutyraldehyde. Spermidine + Acceptor + H2O <=> 1,3-Diaminopropane + 4-Aminobutyraldehyde + Reduced acceptor (R01915, EC 1.5.99.6). Catalysed by spermidine dehydrogenase: N755_01160.
Agmatine <=> N1-[(S)-3-amino-3-carboxypropyl]agmatine. N1-[(S)-3-amino-3-carboxypropyl]agmatine + NADP+ + H2O <=> Agmatine + L-Aspartate 4-semialdehyde + NADPH + H+ (R13291, EC 1.5.1.55). Catalysed by carboxyaminopropylagmatine dehydrogenase: N755_00216.
N1-[(S)-3-amino-3-carboxypropyl]agmatine <=> N1-(3-Aminopropyl)agmatine. N1-[(S)-3-amino-3-carboxypropyl]agmatine <=> N1-(3-Aminopropyl)agmatine + CO2 (R13284, EC 4.1.1.127). Catalysed by carboxyaminopropylagmatine decarboxylase: N755_01547.
L-Glutamate 5-semialdehyde <=> L-Glutamate. L-Glutamate 5-semialdehyde + NAD+ + H2O <=> L-Glutamate + NADH + H+ (R00245, EC 1.2.1.88). Catalysed by RHH-type transcriptional regulator, proline utilization regulon repressor / proline dehydrogenase / delta 1-pyrroline-5-carboxylate dehydrogenase: N755_01535.
3'-Phosphoadenylyl sulfate <=> Adenylyl sulfate. 3'-Phosphoadenylyl sulfate + H2O <=> Adenylyl sulfate + Orthophosphate (R00508, EC 3.1.3.7). Catalysed by 3'(2'), 5'-bisphosphate nucleotidase: N755_01710.
UDP-L-arabinose <=> UDP-L-arabinofuranose (R09009, EC 5.4.99.9). Catalysed by UDP-galactopyranose mutase: N755_01474.
sn-Glycerol 3-phosphate <=> Glycerone phosphate. sn-Glycerol 3-phosphate + NAD+ <=> Glycerone phosphate + NADH + H+ (R00842, EC 1.1.1.94). Catalysed by glycerol-3-phosphate dehydrogenase (NAD(P)+): N755_01197.
sn-Glycerol 3-phosphate <=> Glycerone phosphate. sn-Glycerol 3-phosphate + NADP+ <=> Glycerone phosphate + NADPH + H+ (R00844, EC 1.1.1.94). Catalysed by glycerol-3-phosphate dehydrogenase (NAD(P)+): N755_01197.
sn-Glycerol 3-phosphate <=> 1-Acyl-sn-glycerol 3-phosphate. Acyl phosphate + sn-Glycerol 3-phosphate <=> 1-Acyl-sn-glycerol 3-phosphate + Orthophosphate (R12241, EC 2.3.1.275). Catalysed by acyl phosphate:glycerol-3-phosphate acyltransferase: N755_00391.
1-Organyl-2-lyso-sn-glycero-3-phosphocholine <=> 1-Radyl-2-acyl-sn-glycero-3-phosphocholine. 1-Radyl-2-acyl-sn-glycero-3-phosphocholine + H2O <=> 1-Organyl-2-lyso-sn-glycero-3-phosphocholine + Carboxylate (R07387, EC 3.1.1.4). Catalysed by phospholipase A1/A2: N755_01384.
1,2-Diacyl-sn-glycerol <=> Phosphatidate. ATP + 1,2-Diacyl-sn-glycerol <=> ADP + Phosphatidate (R02240, EC 2.7.1.107). Catalysed by diacylglycerol kinase (ATP): N755_00293.
1-Aminocyclopropane-1-carboxylate <=> 2-Oxobutanoate. 1-Aminocyclopropane-1-carboxylate + H2O <=> 2-Oxobutanoate + Ammonia (R00997, EC 3.5.99.7). Catalysed by 1-aminocyclopropane-1-carboxylate deaminase: N755_00633.
CDP-diacylglycerol <=> Phosphatidylglycerophosphate. CDP-diacylglycerol + sn-Glycerol 3-phosphate <=> CMP + Phosphatidylglycerophosphate (R01801, EC 2.7.8.5). Catalysed by CDP-diacylglycerol---glycerol-3-phosphate 3-phosphatidyltransferase: N755_01071.
Phosphatidylglycerophosphate <=> Phosphatidylglycerol. Phosphatidylglycerophosphate + H2O <=> Phosphatidylglycerol + Orthophosphate (R02029, EC 3.1.3.27). Catalysed by phosphatidylglycerophosphatase A: N755_01633.
D-Glucose 6-phosphate <=> D-Fructose 6-phosphate (R00771, EC 5.3.1.9). Catalysed by glucose-6-phosphate isomerase: N755_01563.
Cys-Gly <=> Glycine + L-Cysteine. Cys-Gly + H2O <=> L-Cysteine + Glycine (R00899, EC 3.4.11.1, 3.4.13.-). Catalysed by leucyl aminopeptidase: N755_00936; dipeptidase D: N755_00986.
R-S-Cysteinylglycine <=> S-Substituted L-cysteine. R-S-Cysteinylglycine + H2O <=> S-Substituted L-cysteine + Glycine (R04951, EC 3.4.11.1, 3.4.13.-). Catalysed by leucyl aminopeptidase: N755_00936; dipeptidase D: N755_00986.
Nitroalkane <=> Nitrite. Ethylnitronate + Oxygen + Reduced FMN <=> Acetaldehyde + Nitrite + FMN + H2O (R00025, EC 1.13.12.16). Catalysed by nitronate monooxygenase: N755_01270.
L-Asparagine <=> L-Aspartate. L-Asparagine + H2O <=> L-Aspartate + Ammonia (R00485, EC 3.5.1.1). Catalysed by L-asparaginase: N755_001770.
Nitrile <=> Ammonia. Nitrile + 2 H2O <=> Carboxylate + Ammonia (R00540, EC 3.5.5.1). Catalysed by nitrilase: N755_01062.
ITP <=> IMP. ITP + H2O <=> IMP + Diphosphate (R00720, EC 3.6.1.66). Catalysed by XTP/dITP diphosphohydrolase: N755_01407.
ITP <=> IDP. ATP + IDP <=> ADP + ITP (R00722, EC 2.7.4.6). Catalysed by nucleoside-diphosphate kinase: N755_00367.
Ethanol <=> Acetaldehyde. Ethanol + NADP+ <=> Acetaldehyde + NADPH + H+ (R00746, EC 1.1.1.2). Catalysed by alcohol dehydrogenase (NADP+): N755_01576.
O-Acetyl-L-homoserine <=> L-Homocysteine. O-Acetyl-L-homoserine + Hydrogen sulfide <=> L-Homocysteine + Acetate (R01287, EC 2.5.1.49). Catalysed by O-acetylhomoserine (thiol)-lyase: N755_01758.
Acyl-[acyl-carrier protein] <=> trans-2,3-Dehydroacyl-[acyl-carrier protein]. Acyl-[acyl-carrier protein] + NADP+ <=> trans-2,3-Dehydroacyl-[acyl-carrier protein] + NADPH + H+ (R01404, EC 1.3.1.10). Catalysed by enoyl-[acyl-carrier protein] reductase I: N755_01434.
Deoxycytidine <=> dCMP. dCMP + H2O <=> Deoxycytidine + Orthophosphate (R01664, EC 3.1.3.5). Catalysed by 5'/3'-nucleotidase: N755_00327.
(R)-S-Lactoylglutathione <=> (R)-Lactate. (R)-S-Lactoylglutathione + H2O <=> Glutathione + (R)-Lactate (R01736, EC 3.1.2.6). Catalysed by hydroxyacylglutathione hydrolase: N755_00829.
2-Keto-D-gluconic acid <=> D-Gluconic acid. D-Gluconic acid + FAD <=> 2-Keto-D-gluconic acid + FADH2 (R01741, EC 1.1.99.3). Catalysed by gluconate 2-dehydrogenase alpha chain: N755_00448; gluconate 2-dehydrogenase gamma chain: N755_00447.
O-Acetyl-L-homoserine <=> L-Homoserine. Acetyl-CoA + L-Homoserine <=> CoA + O-Acetyl-L-homoserine (R01776, EC 2.3.1.31). Catalysed by homoserine O-succinyltransferase/O-acetyltransferase: N755_01757.
O-Acetyl-L-homoserine <=> L-Homocysteine. O-Acetyl-L-homoserine + Thiosulfate + Thioredoxin + H+ <=> L-Homocysteine + Sulfite + Thioredoxin disulfide + Acetate (R02026). Catalysed by O-acetylhomoserine (thiol)-lyase: N755_01758.
(S)-Lactaldehyde <=> (S)-Lactate. (S)-Lactaldehyde + NAD+ + H2O <=> (S)-Lactate + NADH + H+ (R01446, EC 1.2.1.22). Catalysed by lactaldehyde dehydrogenase / glycolaldehyde dehydrogenase: N755_00524.
Arachidonate <=> Phosphatidylcholine. Phosphatidylcholine + H2O <=> 1-Acyl-sn-glycero-3-phosphocholine + Arachidonate (R01317, EC 3.1.1.4). Catalysed by phospholipase A1/A2: N755_01384.
Nicotinamide-beta-riboside <=> Nicotinamide D-ribonucleotide. Nicotinamide D-ribonucleotide + H2O <=> Nicotinamide-beta-riboside + Orthophosphate (R02323, EC 3.1.3.5). Catalysed by 5'/3'-nucleotidase: N755_00327.
Nicotinamide D-ribonucleotide <=> NAD+. ATP + Nicotinamide D-ribonucleotide <=> Diphosphate + NAD+ (R00137, EC 2.7.7.18). Catalysed by nicotinate-nucleotide adenylyltransferase: N755_01438.
Nicotinamide D-ribonucleotide <=> Nicotinate D-ribonucleotide. Nicotinamide D-ribonucleotide + H2O <=> Nicotinate D-ribonucleotide + Ammonia (R02322, EC 3.5.1.42). Catalysed by nicotinamide-nucleotide amidase: N755_01067.
Deoxyuridine <=> dUMP. dUMP + H2O <=> Deoxyuridine + Orthophosphate (R02102, EC 3.1.3.5). Catalysed by 5'/3'-nucleotidase: N755_00327.
beta-D-Fructose 6-phosphate <=> alpha-D-Glucose 6-phosphate. alpha-D-Glucose 6-phosphate <=> beta-D-Fructose 6-phosphate (R02740, EC 5.3.1.9). Catalysed by glucose-6-phosphate isomerase: N755_01563.
3-Oxoacyl-[acyl-carrier protein] <=> (3R)-3-Hydroxyacyl-[acyl-carrier protein]. (3R)-3-Hydroxyacyl-[acyl-carrier protein] + NADP+ <=> 3-Oxoacyl-[acyl-carrier protein] + NADPH + H+ (R02767, EC 1.1.1.100). Catalysed by 3-oxoacyl-[acyl-carrier protein] reductase: N755_00465.
(3R)-3-Hydroxyacyl-[acyl-carrier protein] <=> trans-2,3-Dehydroacyl-[acyl-carrier protein]. (3R)-3-Hydroxyacyl-[acyl-carrier protein] <=> trans-2,3-Dehydroacyl-[acyl-carrier protein] + H2O (R10208, EC 4.2.1.59). Catalysed by 3-hydroxyacyl-[acyl-carrier-protein] dehydratase: N755_00308.
UDP-N-acetylmuramoyl-L-alanine <=> UDP-N-acetylmuramoyl-L-alanyl-D-glutamate. ATP + UDP-N-acetylmuramoyl-L-alanine + D-Glutamate <=> ADP + Orthophosphate + UDP-N-acetylmuramoyl-L-alanyl-D-glutamate (R02783, EC 6.3.2.9). Catalysed by UDP-N-acetylmuramoylalanine--D-glutamate ligase: murD (N755_00462).
UDP-N-acetylmuramoyl-L-alanyl-gamma-D-glutamyl-L-lysine <=> UDPMurNAc(oyl-L-Ala-D-gamma-Glu-L-Lys-D-Ala-D-Ala). ATP + UDP-N-acetylmuramoyl-L-alanyl-gamma-D-glutamyl-L-lysine + D-Alanyl-D-alanine <=> ADP + Orthophosphate + UDPMurNAc(oyl-L-Ala-D-gamma-Glu-L-Lys-D-Ala-D-Ala) (R04573, EC 6.3.2.10). Catalysed by UDP-N-acetylmuramoyl-tripeptide--D-alanyl-D-alanine ligase: N755_00815.
UDPMurNAc(oyl-L-Ala-D-gamma-Glu-L-Lys-D-Ala-D-Ala) <=> MurAc(oyl-L-Ala-D-gamma-Glu-L-Lys-D-Ala-D-Ala)-diphospho-undecaprenol. UDPMurNAc(oyl-L-Ala-D-gamma-Glu-L-Lys-D-Ala-D-Ala) + di-trans,poly-cis-Undecaprenyl phosphate <=> UMP + MurAc(oyl-L-Ala-D-gamma-Glu-L-Lys-D-Ala-D-Ala)-diphospho-undecaprenol (R05629, EC 2.7.8.13). Catalysed by phospho-N-acetylmuramoyl-pentapeptide-transferase: N755_00463.
MurAc(oyl-L-Ala-D-gamma-Glu-L-Lys-D-Ala-D-Ala)-diphospho-undecaprenol <=> Undecaprenyl-diphospho-N-acetylmuramoyl-(N-acetylglucosamine)-L-alanyl-gamma-D-glutamyl-L-lysyl-D-alanyl-D-alanine. MurAc(oyl-L-Ala-D-gamma-Glu-L-Lys-D-Ala-D-Ala)-diphospho-undecaprenol + UDP-N-acetyl-alpha-D-glucosamine <=> Undecaprenyl-diphospho-N-acetylmuramoyl-(N-acetylglucosamine)-L-alanyl-gamma-D-glutamyl-L-lysyl-D-alanyl-D-alanine + UDP (R05662, EC 2.4.1.227). Catalysed by UDP-N-acetylglucosamine--N-acetylmuramyl-(pentapeptide) pyrophosphoryl-undecaprenol N-acetylglucosamine transferase: N755_01045.
XTP <=> Xanthosine 5'-phosphate. XTP + H2O <=> Xanthosine 5'-phosphate + Diphosphate (R02720, EC 3.6.1.66). Catalysed by XTP/dITP diphosphohydrolase: N755_01407.
Pantetheine <=> Pantetheine 4'-phosphate. ATP + Pantetheine <=> ADP + Pantetheine 4'-phosphate (R02971, EC 2.7.1.33). Catalysed by type III pantothenate kinase: N755_00427.
3-Mercaptolactate <=> Mercaptopyruvate. 3-Mercaptolactate + NAD+ <=> Mercaptopyruvate + NADH + H+ (R03104, EC 1.1.1.27). Catalysed by L-lactate dehydrogenase: N755_01167.
UDP-N-acetylmuramoyl-L-alanine <=> UDP-N-acetylmuramate. ATP + UDP-N-acetylmuramate + L-Alanine <=> ADP + Orthophosphate + UDP-N-acetylmuramoyl-L-alanine (R03193, EC 6.3.2.8). Catalysed by UDP-N-acetylmuramate--alanine ligase: N755_01060.
3'-AMP <=> Adenosine. 3'-AMP + H2O <=> Adenosine + Orthophosphate (R01562, EC 3.1.3.6). Catalysed by 5'/3'-nucleotidase: N755_00327.
3'-UMP <=> Uridine. 3'-UMP + H2O <=> Uridine + Orthophosphate (R01877, EC 3.1.3.6). Catalysed by 5'/3'-nucleotidase: N755_00327.
Carbamate <=> Carbamoyl phosphate. ATP + Carbamate <=> ADP + Carbamoyl phosphate (R01395, EC 6.3.5.5). Catalysed by carbamoyl-phosphate synthase large subunit: carB; carbamoyl-phosphate synthase small subunit: N755_01526.
D-Allose 6-phosphate <=> D-Allulose 6-phosphate (R09030, EC 5.3.1.6). Catalysed by ribose 5-phosphate isomerase B: N755_00932.
Hydrogen selenide <=> Selenophosphoric acid. ATP + Hydrogen selenide + H2O <=> AMP + Selenophosphoric acid + Orthophosphate (R03595, EC 2.7.9.3). Catalysed by selenide, water dikinase: N755_01536.
Selenophosphoric acid <=> L-Selenocysteinyl-tRNA(Sec). L-Seryl-tRNA(Sec) + Selenophosphoric acid <=> L-Selenocysteinyl-tRNA(Sec) + Orthophosphate (R08219, EC 2.9.1.1). Catalysed by L-seryl-tRNA(Ser) seleniumtransferase: N755_01411.
Linoleate <=> Phosphatidylcholine. Phosphatidylcholine + H2O <=> 1-Acyl-sn-glycero-3-phosphocholine + Linoleate (R07064, EC 3.1.1.4). Catalysed by phospholipase A1/A2: N755_01384.
Glutaminyl-tRNA <=> L-Glutamyl-tRNA(Gln). Glutaminyl-tRNA + L-Glutamate + Orthophosphate + ADP <=> L-Glutamyl-tRNA(Gln) + L-Glutamine + ATP + H2O (R03905, EC 6.3.5.7). Catalysed by aspartyl-tRNA(Asn)/glutamyl-tRNA(Gln) amidotransferase subunit A: gatA (N755_01065); aspartyl-tRNA(Asn)/glutamyl-tRNA(Gln) amidotransferase subunit B: gatB (N755_01198); aspartyl-tRNA(Asn)/glutamyl-tRNA(Gln) amidotransferase subunit C: N755_00430.
3'-CMP <=> Cytidine. 3'-CMP + H2O <=> Cytidine + Orthophosphate (R02370, EC 3.1.3.6). Catalysed by 5'/3'-nucleotidase: N755_00327.
L-Selenocystathionine <=> Selenohomocysteine. L-Selenocystathionine + H2O <=> Selenohomocysteine + Ammonia + Pyruvate (R04941, EC 4.4.1.13). Catalysed by cysteine-S-conjugate beta-lyase: N755_01426.
Selenohomocysteine <=> L-Selenomethionine. Selenohomocysteine + 5-Methyltetrahydropteroyltri-L-glutamate <=> L-Selenomethionine + Tetrahydropteroyltri-L-glutamate (R09365, EC 2.1.1.14). Catalysed by 5-methyltetrahydropteroyltriglutamate--homocysteine methyltransferase: N755_01202.
L-Selenomethionine <=> Selenomethionyl-tRNA(Met). ATP + L-Selenomethionine + tRNA(Met) <=> AMP + Diphosphate + Selenomethionyl-tRNA(Met) (R04773, EC 6.1.1.10). Catalysed by methionyl-tRNA synthetase: N755_00855.
Guanosine 3'-phosphate <=> Guanosine. Guanosine 3'-phosphate + H2O <=> Guanosine + Orthophosphate (R02148, EC 3.1.3.6). Catalysed by 5'/3'-nucleotidase: N755_00327.
1-(1-Alkenyl)-sn-glycero-3-phosphoethanolamine <=> O-1-Alk-1-enyl-2-acyl-sn-glycero-3-phosphoethanolamine. O-1-Alk-1-enyl-2-acyl-sn-glycero-3-phosphoethanolamine + H2O <=> 1-(1-Alkenyl)-sn-glycero-3-phosphoethanolamine + Carboxylate (R07379, EC 3.1.1.4). Catalysed by phospholipase A1/A2: N755_01384.
L-Allothreonine <=> L-2-Amino-3-oxobutanoic acid. L-Allothreonine + NADP+ <=> L-2-Amino-3-oxobutanoic acid + NADPH + H+ (R10851, EC 1.1.1.381). Catalysed by 3-hydroxy acid dehydrogenase / malonic semialdehyde reductase: N755_00850.
(S)-2-Aminobutanoate <=> 2-Oxobutanoate. (S)-2-Aminobutanoate + 2-Oxoglutarate <=> 2-Oxobutanoate + L-Glutamate (R10991, EC 2.6.1.42). Catalysed by branched-chain amino acid aminotransferase: N755_00304.
H. pylori KDO2-lipid IVA <=> Stearoyl-KDO2-lipid IVA. Octadecanoyl-[acyl-carrier protein] + H. pylori KDO2-lipid IVA <=> Stearoyl-KDO2-lipid IVA + Acyl-carrier protein (R12193, EC 2.3.1.-). Catalysed by Kdo2-lipid IVA lauroyltransferase/acyltransferase: N755_01138.
Acyl-[acyl-carrier protein] <=> Acyl phosphate. Acyl-[acyl-carrier protein] + Orthophosphate <=> Acyl phosphate + Acyl-carrier protein (R12240, EC 2.3.1.274). Catalysed by phosphate acyltransferase: N755_00364.
beta-L-Fucopyranose <=> L-Fucono-1,5-lactone. beta-L-Fucopyranose + NADP+ <=> L-Fucono-1,5-lactone + NADPH + H+ (R13105, EC 1.1.1.435). Catalysed by L-fucose dehydrogenase: N755_00520.
2-Dehydro-3-deoxy-L-fuconate <=> (S)-Lactaldehyde. 2-Dehydro-3-deoxy-L-fuconate <=> Pyruvate + (S)-Lactaldehyde (R13181, EC 4.1.2.64). Catalysed by 2-dehydro-3-deoxy-L-fuconate aldolase: N755_00516.
Acyl-[acyl-carrier protein] + Malonyl-[acyl-carrier protein] <=> 3-Oxoacyl-[acyl-carrier protein] + CO2 + Acyl-carrier protein (R02768, EC 2.3.1.179). Catalysed by 3-oxoacyl-[acyl-carrier-protein] synthase II: N755_02005.

## Other genes on the map
N755_01522: cbb3-type cytochrome c oxidase subunit I [K00404; EC 7.1.1.9]
N755_01521: peptidase S13 [K00405]
N755_01519: cytochrome Cbb3 [K00406]
N755_01520: cytochrome B561 [K00407]
N755_01186: ubiquinol cytochrome C oxidoreductase [K00411; EC 7.1.1.8]
N755_01185: ubiquinol cytochrome C oxidoreductase [K00412]
N755_01184: cytochrome C [K00413]
N755_01204: ATP synthase F0F1 subunit A [K02108]
N755_00094: ATP synthase F0F1 subunit B' [K02109]
N755_00095: ATP synthase F0F1 subunit B [K02109]
N755_00943: ATP F0F1 synthase subunit C [K02110]
N755_00097: ATP F0F1 synthase subunit alpha [K02111; EC 7.1.2.2, 7.2.2.1]
N755_00099: ATP F0F1 synthase subunit beta [K02112; EC 7.1.2.2, 7.2.2.1]
N755_00096: ATP F0F1 synthase subunit delta [K02113]
N755_00100: ATP synthase F0F1 subunit epsilon [K02114]
N755_00098: ATP synthase F0F1 subunit gamma [K02115]
N755_01137: glycosyl transferase family 1 [K02841; EC 2.4.99.23]
N755_01150: ADP-heptose--LPS heptosyltransferase [K02843; EC 2.4.99.24]
N755_00558: penicillin-binding protein [K03587; EC 3.4.16.4]
N755_00542: penicillin-binding protein [K05366; EC 2.4.99.28, 3.4.16.4]
N755_00684: penicillin-binding protein [K05515; EC 3.4.16.4]
N755_01155: cytochrome C [K08738]

Name of this pathway: Metabolic pathways - Campylobacter jejuni subsp. jejuni 00-2544
KEGG pathway cjen01100

## Modules complete in this genome
Valine/isoleucine biosynthesis, pyruvate => valine / 2-oxobutanoate => isoleucine (M00019)
Serine biosynthesis, glycerate-3P => serine (M00020)
Cysteine biosynthesis, serine => cysteine (M00021)
Shikimate pathway, phosphoenolpyruvate + erythrose-4P => chorismate (M00022)
Tryptophan biosynthesis, chorismate => tryptophan (M00023)
Histidine biosynthesis, PRPP => histidine (M00026)
Adenine ribonucleotide biosynthesis, IMP => ADP,ATP (M00049)
Guanine ribonucleotide biosynthesis, IMP => GDP,GTP (M00050)
Pyrimidine ribonucleotide biosynthesis, UMP => UDP/UTP,CDP/CTP (M00052)
Cytochrome c oxidase, cbb3-type (M00156)
Deoxyribonucleotide biosynthesis, ADP/GDP/CDP/UDP => dATP/dGTP/dCTP/dUTP (M00053)
CMP-KDO biosynthesis, ribulose-5P => CMP-KDO (M00063)
ADP-LDmanHep biosynthesis, sedoheptulose-7P => ADP-LDmanHep (M00064)
NADH:quinone oxidoreductase, prokaryotes (M00144)
Citrate cycle, first carbon oxidation, oxaloacetate => 2-oxoglutarate (M00010)
Glycolysis, core module involving three-carbon compounds (M00002)
Gluconeogenesis, oxaloacetate => fructose-6P (M00003)
PRPP biosynthesis, ribose-5P => PRPP (M00005)
Pentose phosphate pathway, non-oxidative phase, fructose-6P => ribose-5P (M00007)
Proline biosynthesis, glutamate => proline (M00015)
Lysine biosynthesis, succinyl-DAP pathway, aspartate => lysine (M00016)
Threonine biosynthesis, aspartate => homoserine => threonine (M00018)
Coenzyme A biosynthesis, pantothenate => CoA (M00120)
Heme biosynthesis, plants and bacteria, glutamate => heme (M00121)
Biotin biosynthesis, pimeloyl-ACP/CoA => biotin (M00123)
Cytochrome bc1 complex respiratory unit (M00151)
Dissimilatory nitrate reduction, nitrate => ammonia (M00530)
Isoleucine biosynthesis, threonine => 2-oxobutanoate => isoleucine (M00570)
Pimeloyl-ACP biosynthesis, BioC-BioH pathway, malonyl-ACP => pimeloyl-ACP (M00572)
F-type ATPase, prokaryotes and chloroplasts (M00157)
Phosphate acetyltransferase-acetate kinase pathway, acetyl-CoA => acetate (M00579)
Leucine biosynthesis, 2-oxoisovalerate => 2-oxoisocaproate (M00432)
Fatty acid biosynthesis, initiation (M00082)
Fatty acid biosynthesis, elongation (M00083)
Pyruvate oxidation, pyruvate => acetyl-CoA (M00307)
Phosphatidylethanolamine (PE) biosynthesis, PA => PS => PE (M00093)
Arginine biosynthesis, ornithine => arginine (M00844)
Molybdenum cofactor biosynthesis, GTP => molybdenum cofactor (M00880)
Menaquinone biosynthesis, modified futalosine pathway (M00931)
CMP-Neu5Ac biosynthesis, bacteria, UDP-GlcNAc => CMP-Neu5Ac (M00922)
Proline degradation, proline => glutamate (M00970)
UDP-GlcNAc biosynthesis, prokaryotes, Fru-6P => UDP-GlcNAc (M00909)
UDP-MurNAc biosynthesis, Fru-6P => UDP-MurNAc (M00995)
GDP-DDmanHep biosynthesis, sedoheptulose-7P => GDP-DDmanHep (M01028)
PreQ1 biosynthesis, GTP => 7-Aminomethyl-7-deazaguanine (M00988)
CMP-Pse5Ac7Ac biosynthesis, UDP-GlcNAc => CMP-Pse5Ac7Ac (M01007)
UDP-BacNAc4NAc biosynthesis, UDP-GlcNAc => UDP-BacNAc4NAc (M01010)
CMP-Leg5Ac7Ac biosynthesis, UDP-BacNAc4NAc => CMP-Leg5Ac7Ac (M01011)
UDP-Galf biosynthesis, UDP-Glc => UDP-Galf (M01004)

## Related pathways
Glycolysis / Gluconeogenesis; Citrate cycle (TCA cycle); Pentose phosphate pathway; Pentose and glucuronate interconversions; Fructose and mannose metabolism; Galactose metabolism; Fatty acid biosynthesis; Mycolic acid biosynthesis; Secondary bile acid biosynthesis; Ubiquinone and other terpenoid-quinone biosynthesis; Oxidative phosphorylation; Arginine biosynthesis; Purine metabolism; Pyrimidine metabolism; Alanine, aspartate and glutamate metabolism; Glycine, serine and threonine metabolism; Monobactam biosynthesis; Cysteine and methionine metabolism; Valine, leucine and isoleucine degradation; Valine, leucine and isoleucine biosynthesis; Lysine biosynthesis; Arginine and proline metabolism; Carbapenem biosynthesis; Histidine metabolism; Tyrosine metabolism; Phenylalanine metabolism; Tryptophan metabolism; Phenylalanine, tyrosine and tryptophan biosynthesis; Novobiocin biosynthesis; beta-Alanine metabolism; Taurine and hypotaurine metabolism; Selenocompound metabolism; Cyanoamino acid metabolism; D-Amino acid metabolism; Glutathione metabolism; Starch and sucrose metabolism; Amino sugar and nucleotide sugar metabolism; Streptomycin biosynthesis; Lipopolysaccharide biosynthesis; O-Antigen nucleotide sugar biosynthesis; Exopolysaccharide biosynthesis; Peptidoglycan biosynthesis; Teichoic acid biosynthesis; Glycerolipid metabolism; Inositol phosphate metabolism; Glycerophospholipid metabolism; Ether lipid metabolism; alpha-Linolenic acid metabolism; Pyruvate metabolism; Aminobenzoate degradation; Glyoxylate and dicarboxylate metabolism; Propanoate metabolism; Butanoate metabolism; C5-Branched dibasic acid metabolism; One carbon pool by folate; Methane metabolism; Carbon fixation by Calvin cycle; Other carbon fixation pathways; Thiamine metabolism; Riboflavin metabolism; Vitamin B6 metabolism; Nicotinate and nicotinamide metabolism; Pantothenate and CoA biosynthesis; Biotin metabolism; Folate biosynthesis; Porphyrin metabolism; Terpenoid backbone biosynthesis; Nitrogen metabolism; Sulfur metabolism; Biosynthesis of various plant secondary metabolites
